Omega-6 fatty acid metabolism in Homo sapiens
Subsystem of blankName (saracardoso/Metabolic_Models), a genome-scale metabolic model of Homo sapiens. It holds 39 reactions and 38 genes.

1. MAR02368, EC 1.14.19.3
   H+ + linoleoyl-CoA + NADPH + O2 → gamma-linolenoyl-CoA + 2 H2O + NADP+  (cytosol)
   Genes: FADS2 or FADS1 or FADS3 Closed in the default model.

2. MAR02371, EC 2.3.1.199
   gamma-linolenoyl-CoA + H+ + malonyl-CoA → 3-oxo-dihomo-gamma-linolenoyl-CoA + CO2 + CoA  (cytosol)
   Genes: ELOVL5 or ELOVL1 or ELOVL4 or ELOVL3 or ELOVL7 or ELOVL6 or ELOVL2
   Evidence: PMID 10970790, 10970790

3. MAR02374
   3-oxo-dihomo-gamma-linolenoyl-CoA + H+ + NADPH → 3(S)-hydroxy-dihomo-gamma-linolenoyl-CoA + NADP+  (cytosol)

4. MAR02376
   3(S)-hydroxy-dihomo-gamma-linolenoyl-CoA → H2O + trans-2-cis,cis,cis-8,11,14-eicosatetraenoyl-CoA  (cytosol)

5. MAR02378, EC 1.3.1.93
   H+ + NADPH + trans-2-cis,cis,cis-8,11,14-eicosatetraenoyl-CoA → dihomo-gamma-linolenoyl-CoA + NADP+  (cytosol)
   Genes: TECR or TECRL
   Evidence: PMID 10970790, 10970790

6. MAR02380, EC 1.14.19.-
   dihomo-gamma-linolenoyl-CoA + H+ + NADPH + O2 → arachidonyl-CoA + 2 H2O + NADP+  (cytosol)
   Genes: FADS2 or FADS1 or FADS3 Closed in the default model.

7. MAR02383, EC 2.3.1.199
   arachidonyl-CoA + H+ + malonyl-CoA → 3-oxo-docosa-7,10,13,16-all-cis-tetraenoyl-CoA + CO2 + CoA  (cytosol)
   Genes: ELOVL5 or ELOVL1 or ELOVL4 or ELOVL3 or ELOVL7 or ELOVL6 or ELOVL2
   Evidence: PMID 10970790, 10970790

8. MAR02387, EC 1.1.1.330
   3-oxo-docosa-7,10,13,16-all-cis-tetraenoyl-CoA + H+ + NADPH → 3(S)-hydroxy-docosa-7,10,13,16-all-cis-tetraenoyl-CoA + NADP+  (cytosol)
   Genes: HSD17B12
   Evidence: PMID 10970790, 10970790

9. MAR02389, EC 4.2.1.134
   3(S)-hydroxy-docosa-7,10,13,16-all-cis-tetraenoyl-CoA → (2E,7Z,10Z,13Z,16Z)-docosapentaenoyl-CoA + H2O  (cytosol)
   Genes: HACD3 or HIGD2A or HACD1 or HACD4 or HACD2
   Evidence: PMID 10970790, 10970790

10. MAR02391
   (2E,7Z,10Z,13Z,16Z)-docosapentaenoyl-CoA + H+ + NADPH → (7Z,10Z,13Z,16Z)-docosatetraenoyl-CoA + NADP+  (cytosol)

11. MAR02393
   (7Z,10Z,13Z,16Z)-docosatetraenoyl-CoA + H+ + NADPH + O2 → (4Z,7Z,10Z,13Z,16Z)-docosapentaenoyl-CoA + 2 H2O + NADP+  (cytosol) Closed in the default model.

12. MAR02395, EC 2.3.1.199
   (7Z,10Z,13Z,16Z)-docosatetraenoyl-CoA + H+ + malonyl-CoA → 3-oxo-tetracosa-9,12,15,18-all-cis-tetraenoyl-CoA + CO2 + CoA  (cytosol)
   Genes: ELOVL5 or ELOVL1 or ELOVL4 or ELOVL3 or ELOVL7 or ELOVL6 or ELOVL2

13. MAR02397, EC 1.1.1.330
   3-oxo-tetracosa-9,12,15,18-all-cis-tetraenoyl-CoA + H+ + NADPH → 3(S)-hydroxy-tetracosa-12,15,18,21-all-cis-tetraenoyl-CoA + NADP+  (cytosol)
   Genes: HSD17B12
   Evidence: PMID 10970790, 10970790

14. MAR02399, EC 4.2.1.134
   3(S)-hydroxy-tetracosa-12,15,18,21-all-cis-tetraenoyl-CoA → 2-trans-9,12,15,18-all-cis-tetracosapentaenoyl-CoA + H2O  (cytosol)
   Genes: HACD3 or HIGD2A or HACD1 or HACD4 or HACD2
   Evidence: PMID 10970790, 10970790

15. MAR02401, EC 1.3.1.93
   2-trans-9,12,15,18-all-cis-tetracosapentaenoyl-CoA + H+ + NADPH → (9Z,12Z,15Z,18Z)-tetracosatetraenoyl-CoA + NADP+  (cytosol)
   Genes: TECR or TECRL
   Evidence: PMID 10970790, 10970790

16. MAR02403
   (9Z,12Z,15Z,18Z)-tetracosatetraenoyl-CoA + H+ + NADPH + O2 → (6Z,9Z,12Z,15Z,18Z)-tetracosapentaenoyl-CoA + 2 H2O + NADP+  (cytosol) Closed in the default model.

17. MAR02415, EC 2.3.1.199
   dihomo-gamma-linolenoyl-CoA + H+ + malonyl-CoA → 3-oxo-docosa-cis,cis,cis-10,13,16-trienoyl-CoA + CO2 + CoA  (cytosol)
   Genes: ELOVL5 or ELOVL1 or ELOVL4 or ELOVL3 or ELOVL7 or ELOVL6 or ELOVL2
   Evidence: PMID 10970790, 10970790

18. MAR02417, EC 1.1.1.330
   3-oxo-docosa-cis,cis,cis-10,13,16-trienoyl-CoA + H+ + NADPH → 3(S)-hydroxy-10,13,16-all-cis-docosatrienoyl-CoA + NADP+  (cytosol)
   Genes: HSD17B12
   Evidence: PMID 10970790, 10970790

19. MAR02419, EC 4.2.1.134
   3(S)-hydroxy-10,13,16-all-cis-docosatrienoyl-CoA → H2O + trans,cis,cis,cis-2,10,13,16-docosatetraenoyl-CoA  (cytosol)
   Genes: HACD3 or HIGD2A or HACD1 or HACD4 or HACD2
   Evidence: PMID 10970790, 10970790

20. MAR02421, EC 1.3.1.93
   H+ + NADPH + trans,cis,cis,cis-2,10,13,16-docosatetraenoyl-CoA → 10,13,16-docosatrienoyl-CoA + NADP+  (cytosol)
   Genes: TECR or TECRL
   Evidence: PMID 10970790, 10970790

21. MAR02408, EC 1.3.3.6
   (6Z,9Z,12Z,15Z,18Z)-tetracosapentaenoyl-CoA + O2 → H2O2 + trans-2-all-cis-6,9,12,15,18-tetracosahexaenoyl-CoA  (peroxisome)
   Genes: ACOX3 or ACOX1
   Evidence: PMID 11734209, 11734209

22. MAR02409, EC 4.2.1.17
   H2O + trans-2-all-cis-6,9,12,15,18-tetracosahexaenoyl-CoA → 3(S)-hydroxy-tetracosa-6,9,12,15,18-all-cis-pentaenoyl-CoA  (peroxisome)
   Genes: HADHA and EHHADH and ECI1 and ECI2
   Evidence: PMID 11734209, 11734209

23. MAR02410, EC 1.1.1.35, 1.1.1.211
   3(S)-hydroxy-tetracosa-6,9,12,15,18-all-cis-pentaenoyl-CoA + NAD+ → 3-oxo-all-cis-6,9,12,15,18-tetracosapentaenoyl-CoA + H+ + NADH  (peroxisome)
   Genes: ACAA1 and EHHADH and HSD17B4
   Evidence: PMID 11734209, 11734209

24. MAR02411, EC 2.3.1.16
   3-oxo-all-cis-6,9,12,15,18-tetracosapentaenoyl-CoA + CoA → (4Z,7Z,10Z,13Z,16Z)-docosapentaenoyl-CoA + acetyl-CoA  (peroxisome)
   Genes: ACAA1 and MYO5B
   Evidence: PMID 11734209, 11734209

25. MAR02423, EC 2.3.1.199
   H+ + linoleoyl-CoA + malonyl-CoA → 3-oxoeicosa-cis,cis-11,14-dienoyl-CoA + CO2 + CoA  (cytosol)
   Genes: ELOVL5 or ELOVL1 or ELOVL4 or ELOVL3 or ELOVL7 or ELOVL6 or ELOVL2
   Evidence: PMID 10970790, 10970790

26. MAR02426, EC 1.1.1.330
   3-oxoeicosa-cis,cis-11,14-dienoyl-CoA + H+ + NADPH → (3S)-hydroxy-eicosa-cis,cis-11,14-dienoyl-CoA + NADP+  (cytosol)
   Genes: HSD17B12
   Evidence: PMID 10970790, 10970790

27. MAR02428, EC 4.2.1.134
   (3S)-hydroxy-eicosa-cis,cis-11,14-dienoyl-CoA → H2O + trans,cis,cis-2,11,14-eicosatrienoyl-CoA  (cytosol)
   Genes: HACD3 or HIGD2A or HACD1 or HACD4 or HACD2
   Evidence: PMID 10970790, 10970790

28. MAR02430, EC 1.3.1.93
   H+ + NADPH + trans,cis,cis-2,11,14-eicosatrienoyl-CoA → (11Z,14Z)-eicosadienoyl-CoA + NADP+  (cytosol)
   Genes: TECR or TECRL
   Evidence: PMID 10970790, 10970790

29. MAR02433, EC 2.3.1.199
   (11Z,14Z)-eicosadienoyl-CoA + H+ + malonyl-CoA → 3-oxodocasa-cis,cis-13,16-dienoyl-CoA + CO2 + CoA  (cytosol)
   Genes: ELOVL5 or ELOVL1 or ELOVL4 or ELOVL3 or ELOVL7 or ELOVL6 or ELOVL2
   Evidence: PMID 10970790, 10970790

30. MAR02434, EC 1.1.1.330
   3-oxodocasa-cis,cis-13,16-dienoyl-CoA + H+ + NADPH → (3S)-hydroxy-docasa-cis,cis-13,16-dienoyl-CoA + NADP+  (cytosol)
   Genes: HSD17B12
   Evidence: PMID 10970790, 10970790

31. MAR02435, EC 4.2.1.134
   (3S)-hydroxy-docasa-cis,cis-13,16-dienoyl-CoA → H2O + trans,cis,cis-2,13,16-docasatrienoyl-CoA  (cytosol)
   Genes: HACD3 or HIGD2A or HACD1 or HACD4 or HACD2
   Evidence: PMID 10970790, 10970790

32. MAR02436, EC 1.3.1.93
   H+ + NADPH + trans,cis,cis-2,13,16-docasatrienoyl-CoA → (13Z,16Z)-docosadienoyl-CoA + NADP+  (cytosol)
   Genes: TECR or TECRL
   Evidence: PMID 10970790, 10970790

33. MAR03452, EC 1.3.8.7, 1.3.8.8, 1.3.8.9, 1.3.99.-
   FAD + gamma-linolenoyl-CoA → (2E,6Z,9Z,12Z)-octadecatetraenoyl-CoA + FADH2  (mitochondria)
   Genes: ACADVL or ACADL or ACADM or ACAD9
   Evidence: PMID 10407780, 7775433

34. MAR03453, EC 4.2.1.17
   (2E,6Z,9Z,12Z)-octadecatetraenoyl-CoA + H2O → 3(S)-hydroxy-(6Z,9Z,12Z)-octadecatrienoyl-CoA  (mitochondria)
   Genes: HADHA and EHHADH and ECHS1
   Evidence: PMID 10407780, 7775433

35. MAR03454, EC 1.1.1.35, 1.1.1.211
   3(S)-hydroxy-(6Z,9Z,12Z)-octadecatrienoyl-CoA + NAD+ ⇌ 3-oxo-(6Z,9Z,12Z)-octadecatrienoyl-CoA + H+ + NADH  (mitochondria)
   Genes: HSD17B10 and HADHA and HADH
   Evidence: PMID 10407780, 7775433

36. MAR03455, EC 2.3.1.16, 1.1.1.211
   (4Z,7Z,10Z)-hexadecatrienoyl-CoA + acetyl-CoA ⇌ 3-oxo-(6Z,9Z,12Z)-octadecatrienoyl-CoA + CoA  (mitochondria)
   Genes: HADHA and HADHB and ACAA2
   Evidence: PMID 10407780, 7775433

37. MAR03456, EC 1.3.8.7, 1.3.8.8, 1.3.8.9, 1.3.99.-
   (4Z,7Z,10Z)-hexadecatrienoyl-CoA + O2 → (2E,4Z,7Z,10Z)-hexadecatetraenoyl-CoA + H2O2  (mitochondria)
   Genes: ACADVL or ACADL or ACADM or ACAD9
   Evidence: PMID 10407780, 7775433

38. MAR03457, EC 1.3.1.34
   (2E,4Z,7Z,10Z)-hexadecatetraenoyl-CoA + H+ + NADPH ⇌ (3Z,7Z,10Z)-hexadecatrienoyl-CoA + NADP+  (mitochondria)
   Genes: DECR1 or DECR2
   Evidence: PMID 10407780, 7775433

39. MAR03458, EC 5.3.3.8
   (3Z,7Z,10Z)-hexadecatrienoyl-CoA → trans,cis,cis-2,7,10-hexadecatrienoyl-CoA  (mitochondria)
   Genes: ECI1 or ECI2
   Evidence: PMID 10407780, 7775433

Genes: FADS2, FADS1, FADS3, ELOVL5, ELOVL1, ELOVL4, ELOVL3, ELOVL7, ELOVL6, ELOVL2, TECR, TECRL, HSD17B12, HACD3, HIGD2A, HACD1, HACD4, HACD2, ACOX3, ACOX1, HADHA, EHHADH, ECI1, ECI2, ACAA1, HSD17B4, MYO5B, ACADVL, ACADL, ACADM, ACAD9, ECHS1, HSD17B10, HADH, HADHB, ACAA2, DECR1, DECR2